Terpenoid backbone biosynthesis - Synechococcus sp. NB0720_010
KEGG pathway syno00900
Organism: Synechococcus sp. NB0720_010 (Prokaryotes > Bacteria > Cyanobacteriota > Synechococcus)
Genes are placed on KEGG's reference pathway by orthology. The organism may not use every step.
Only part of this genome's gene assignments is listed here.
Class: Metabolism > Metabolism of terpenoids and polyketides

C5 isoprenoid biosynthesis, non-mevalonate pathway (module M00096, partly present)
(1) D-Glyceraldehyde 3-phosphate + Pyruvate <=> 1-Deoxy-D-xylulose 5-phosphate. Pyruvate + D-Glyceraldehyde 3-phosphate <=> 1-Deoxy-D-xylulose 5-phosphate + CO2 (R05636, EC 2.2.1.7). Catalysed by 1-deoxy-D-xylulose-5-phosphate synthase: dxs (LY254_02295).
(2) 1-Deoxy-D-xylulose 5-phosphate => 2-C-Methyl-D-erythritol 4-phosphate. Reaction R05688.
(3) 2-C-Methyl-D-erythritol 4-phosphate => 4-(Cytidine 5'-diphospho)-2-C-methyl-D-erythritol. 2-C-Methyl-D-erythritol 4-phosphate + CTP <=> 4-(Cytidine 5'-diphospho)-2-C-methyl-D-erythritol + Diphosphate (R05633, EC 2.7.7.60). Catalysed by 2-C-methyl-D-erythritol 4-phosphate cytidylyltransferase: ispD (LY254_04665).
(4) 4-(Cytidine 5'-diphospho)-2-C-methyl-D-erythritol => 2-Phospho-4-(cytidine 5'-diphospho)-2-C-methyl-D-erythritol. 4-(Cytidine 5'-diphospho)-2-C-methyl-D-erythritol + ATP <=> 2-Phospho-4-(cytidine 5'-diphospho)-2-C-methyl-D-erythritol + ADP (R05634, EC 2.7.1.148). Catalysed by 4-diphosphocytidyl-2-C-methyl-D-erythritol kinase: ispE (LY254_01105).
(5) 2-Phospho-4-(cytidine 5'-diphospho)-2-C-methyl-D-erythritol => 2-C-Methyl-D-erythritol 2,4-cyclodiphosphate. 2-Phospho-4-(cytidine 5'-diphospho)-2-C-methyl-D-erythritol <=> 2-C-Methyl-D-erythritol 2,4-cyclodiphosphate + CMP (R05637, EC 4.6.1.12). Catalysed by 2-C-methyl-D-erythritol 2,4-cyclodiphosphate synthase: ispF (LY254_11450).
(6) 2-C-Methyl-D-erythritol 2,4-cyclodiphosphate => 1-Hydroxy-2-methyl-2-butenyl 4-diphosphate. 2-C-Methyl-D-erythritol 2,4-cyclodiphosphate + 2 Reduced ferredoxin <=> 1-Hydroxy-2-methyl-2-butenyl 4-diphosphate + H2O + 2 Oxidized ferredoxin (R08689, EC 1.17.7.1). Catalysed by (E)-4-hydroxy-3-methylbut-2-enyl-diphosphate synthase: ispG (LY254_02845). Alternatively: 1-Hydroxy-2-methyl-2-butenyl 4-diphosphate + H2O + Oxidized flavodoxin <=> 2-C-Methyl-D-erythritol 2,4-cyclodiphosphate + Reduced flavodoxin (R10859, EC 1.17.7.3). Catalysed by (E)-4-hydroxy-3-methylbut-2-enyl-diphosphate synthase: ispG.
(7) 1-Hydroxy-2-methyl-2-butenyl 4-diphosphate => Isopentenyl diphosphate. Reaction R05884.
(8) Isopentenyl diphosphate <=> Dimethylallyl diphosphate. Reaction R01123.

Further reactions
* Geranyl diphosphate => all-trans-Nonaprenyl diphosphate. Geranyl diphosphate + 7 Isopentenyl diphosphate <=> all-trans-Nonaprenyl diphosphate + 7 Diphosphate (R09250, EC 2.5.1.84). Catalysed by all-trans-nonaprenyl-diphosphate synthase: sds (LY254_00915).
* Geranylgeranyl diphosphate => Phytyl diphosphate. Geranylgeranyl diphosphate + 3 H+ + 3 NADPH <=> Phytyl diphosphate + 3 NADP+ (R02063, EC 1.3.1.83). Catalysed by geranylgeranyl diphosphate/geranylgeranyl-bacteriochlorophyllide a reductase: chlP (LY254_01315).
* Geranylgeranyl diphosphate => all-trans-Nonaprenyl diphosphate. Geranylgeranyl diphosphate + 5 Isopentenyl diphosphate <=> all-trans-Nonaprenyl diphosphate + 5 Diphosphate (R09251, EC 2.5.1.85). Catalysed by all-trans-nonaprenyl-diphosphate synthase: sds.
